Galactose metabolism in Homo sapiens
Subsystem of blankName (saracardoso/Metabolic_Models), a genome-scale metabolic model of Homo sapiens. It holds 21 reactions and 29 genes.

1. MAR04130, EC 2.7.1.6
   ATP + galactose -> ADP + alpha-D-galactose-1-phosphate + H+  (cytosol)
   Genes: GALK1 or GALK2

2. MAR04131, EC 2.7.7.12
   glucose-1-phosphate + UDP-galactose <-> alpha-D-galactose-1-phosphate + UDP-glucose  (cytosol)
   Genes: GALT

3. MAR08767, EC 2.7.7.12
   alpha-D-galactose-1-phosphate + H+ + UTP -> PPi + UDP-galactose  (cytosol)
   Genes: GALT

4. MAR04128, EC 5.1.3.2
   UDP-galactose -> UDP-glucose  (cytosol)
   Genes: GALE
   Evidence: PMID 191453, 845161 Closed in the default model.

5. MAR04132, EC 2.7.7.12
   galactose-1-phosphate + UDP-glucose -> glucose-1-phosphate + UDP-galactose  (cytosol)
   Genes: GALT
   Evidence: PMID 10993714

6. MAR03944, EC 2.7.7.9
   glucose-1-phosphate + H+ + UTP -> PPi + UDP-glucose  (cytosol)
   Genes: UGP2
   Evidence: PMID 223665, 4433565, 4436332, 6318818, 6320876, 8612650

7. MAR04303, EC 3.2.1.10, 3.2.1.20, 3.2.1.48
   H2O + sucrose -> fructose + glucose  (extracellular)
   Genes: SI or GAA or GANC or MGAM
   Evidence: PMID 12055199

8. MAR04832, EC 3.2.1.23
   3-keto-beta-D-galactose + glucose -> 3-ketolactose + H2O  (extracellular)
   Genes: LCT and GLB1L and GLB1 and TMPPE
   Evidence: PMID 3109378 Closed in the default model.

9. MAR04831, EC 1.1.99.13
   lactose + NAD+ <-> 3-ketolactose + H+ + NADH  (extracellular)

10. MAR04414, EC 2.7.1.6
   ATP + galactose -> ADP + galactose-1-phosphate + H+  (cytosol)
   Genes: GALK1 or GALK2 or FAM227B
   Evidence: PMID 8908517

11. MAR04415, EC 3.2.1.23, 3.2.1.108
   H2O + lactose -> galactose + glucose  (extracellular)
   Genes: LCT and GLB1L and GLB1 and TMPPE
   Evidence: PMID 6786877 Closed in the default model.

12. MAR04416, EC 3.2.1.22, 3.2.1.23
   galactosylglycerol + H2O -> galactose + glycerol  (extracellular)
   Genes: GLA or GLB1 or RPL36A
   Evidence: PMID 3569296

13. MAR07674, EC 2.4.1.22
   glucose + UDP-galactose -> H+ + lactose + UDP  (Golgi apparatus)
   Genes: B4GALT1 or B4GALT2 or LALBA Closed in the default model.

14. MAR08761, EC 2.7.1.3
   ATP + D-tagatose -> ADP + D-tagatose-6-phosphate + H+  (cytosol)
   Genes: KHK Closed in the default model.

15. MAR04775, EC 2.7.1.11
   D-tagatose-6-phosphate + ITP -> H+ + IDP + tagatose-1,6-bisphosphate  (cytosol)
   Genes: PFKP or PFKL or PFKM
   Evidence: PMID 131802, 1810251 Closed in the default model.

16. MAR04774, EC 2.7.1.11
   CDP + H+ + tagatose-1,6-bisphosphate -> CTP + D-tagatose-6-phosphate  (cytosol)
   Genes: PFKP or PFKL or PFKM
   Evidence: PMID 131802, 1810251, 193556, 2987258, 6091737 Closed in the default model.

17. MAR08762, EC 4.1.2.13
   D-tagatose-6-phosphate -> DHAP + glyceraldehyde  (cytosol)
   Genes: ALDOC or ALDOB or ALDOA or LOC112694756 Closed in the default model.

18. MAR08764, EC 3.2.1.108
   H2O + lactose -> galactose + glucose  (lysosome)
   Genes: LCT Closed in the default model.

19. MAR08766, EC 1.1.1.21
   galactose + H+ + NADPH <-> galactitol + NADP+  (cytosol)
   Genes: AKR1B1 or AKR1B10

20. Ketohexokinase (D-Tagatose) (MAR01472), EC 2.7.1.3
   ATP + D-tagatose -> ADP + H+ + D-Tagatose 1-Phosphate  (cytosol)
   Genes: KHK
   Evidence: PMID 2996495, 6284103, 6298387 Closed in the default model.

21. D-Tagatose 1-Phosphate D-Glyceraldehyde-3-Phosphate-Lyase (MAR01038), EC 4.1.2.13
   D-Tagatose 1-Phosphate -> DHAP + glyceraldehyde  (cytosol)
   Genes: ALDOB
   Evidence: PMID 2996495, 6284103, 6298387 Closed in the default model.